# Biosynthesis of amino acids - Aquifex aeolicus
KEGG pathway aae01230
Organism: Aquifex aeolicus (Prokaryotes > Bacteria > Aquificota > Aquifex)
The steps and any description are KEGG's general ones. This genome's genes are matched to them by orthology.
Class: Pathway map

This map presents a modular architecture of the biosynthesis pathways of twenty amino acids, which may be viewed as consisting of the core part and its extensions. The core part is the KEGG module for conversion of three-carbon compounds from glyceraldehyde-3P to pyruvate, together with the pathways around serine and glycine. This KEGG module is the most conserved one in the KEGG MODULE database and is found in almost all the completely sequenced genomes. The extensions are the pathways containing the reaction modules RM001, RM033, RM032, and RM002 for biosynthesis of branched-chain amino acids (left) and basic amino acids (bottom), and the pathways for biosynthesis of histidine and aromatic amino acids (top right). It is interesting to note that the so-called essential amino acids that cannot be synthesized in human and other organisms generally appear in these extensions. Furthermore, the bottom extension of basic amino acids appears to be most divergent containing multiple pathways for lysine biosynthesis and multiple gene sets for arginine biosynthesis.

[Valine/isoleucine biosynthesis, pyruvate => valine / 2-oxobutanoate => isoleucine (module M00019, complete in this genome)]
1. Pyruvate => (S)-2-Acetolactate. (S)-2-Acetolactate + CO2 <=> 2 Pyruvate (R00226, EC 2.2.1.6). Catalysed by acetolactate synthase I/II/III large subunit: ilvB (aq_451); acetolactate synthase I/III small subunit: ilvH (aq_1851).
2. (S)-2-Acetolactate <=> 3-Hydroxy-3-methyl-2-oxobutanoic acid (R05071, EC 1.1.1.86). Catalysed by ketol-acid reductoisomerase: ilvC (aq_1245).
3. 3-Hydroxy-3-methyl-2-oxobutanoic acid => (R)-2,3-Dihydroxy-3-methylbutanoate. (R)-2,3-Dihydroxy-3-methylbutanoate + NADP+ <=> 3-Hydroxy-3-methyl-2-oxobutanoic acid + NADPH + H+ (R04440, EC 1.1.1.86). Catalysed by ketol-acid reductoisomerase: ilvC.
- Alternative to steps 2-3: (S)-2-Acetolactate => (R)-2,3-Dihydroxy-3-methylbutanoate. (R)-2,3-Dihydroxy-3-methylbutanoate + NADP+ <=> (S)-2-Acetolactate + NADPH + H+ (R04439, EC 1.1.1.86). Catalysed by ketol-acid reductoisomerase: ilvC.
4. (R)-2,3-Dihydroxy-3-methylbutanoate => 3-Methyl-2-oxobutanoic acid. (R)-2,3-Dihydroxy-3-methylbutanoate <=> 3-Methyl-2-oxobutanoic acid + H2O (R04441, EC 4.2.1.9). Catalysed by dihydroxy-acid dehydratase: ilvD (aq_837).
5. 3-Methyl-2-oxobutanoic acid <=> L-Valine. L-Valine + 2-Oxoglutarate <=> 3-Methyl-2-oxobutanoic acid + L-Glutamate (R01214, EC 2.6.1.42). Catalysed by branched-chain amino acid aminotransferase: ilvE (aq_1893).
6. New starting compound: 2-Oxobutanoate => (S)-2-Aceto-2-hydroxybutanoate. Pyruvate + 2-Oxobutanoate <=> (S)-2-Aceto-2-hydroxybutanoate + CO2 (R08648, EC 2.2.1.6). Catalysed by acetolactate synthase I/II/III large subunit: ilvB; acetolactate synthase I/III small subunit: ilvH.
7. (S)-2-Aceto-2-hydroxybutanoate <=> (R)-3-Hydroxy-3-methyl-2-oxopentanoate (R05069, EC 1.1.1.86). Catalysed by ketol-acid reductoisomerase: ilvC.
8. (R)-3-Hydroxy-3-methyl-2-oxopentanoate => (R)-2,3-Dihydroxy-3-methylpentanoate. (R)-2,3-Dihydroxy-3-methylpentanoate + NADP+ <=> (R)-3-Hydroxy-3-methyl-2-oxopentanoate + NADPH + H+ (R05068, EC 1.1.1.86). Catalysed by ketol-acid reductoisomerase: ilvC.
9. (R)-2,3-Dihydroxy-3-methylpentanoate => (S)-3-Methyl-2-oxopentanoic acid. (R)-2,3-Dihydroxy-3-methylpentanoate <=> (S)-3-Methyl-2-oxopentanoic acid + H2O (R05070, EC 4.2.1.9). Catalysed by dihydroxy-acid dehydratase: ilvD.
10. (S)-3-Methyl-2-oxopentanoic acid <=> L-Isoleucine. L-Isoleucine + 2-Oxoglutarate <=> (S)-3-Methyl-2-oxopentanoic acid + L-Glutamate (R02199, EC 2.6.1.42). Catalysed by branched-chain amino acid aminotransferase: ilvE.

[Lysine biosynthesis, DAP aminotransferase pathway, aspartate => lysine (module M00527, complete in this genome)]
1. L-Aspartate => 4-Phospho-L-aspartate. ATP + L-Aspartate <=> ADP + 4-Phospho-L-aspartate (R00480, EC 2.7.2.4). Catalysed by aspartate kinase: lysC (aq_1152).
2. 4-Phospho-L-aspartate => L-Aspartate 4-semialdehyde. L-Aspartate 4-semialdehyde + Orthophosphate + NADP+ <=> 4-Phospho-L-aspartate + NADPH + H+ (R02291, EC 1.2.1.11). Catalysed by aspartate-semialdehyde dehydrogenase: asd (aq_1866).
3. L-Aspartate 4-semialdehyde => (2S,4S)-4-Hydroxy-2,3,4,5-tetrahydrodipicolinate. L-Aspartate 4-semialdehyde + Pyruvate <=> (2S,4S)-4-Hydroxy-2,3,4,5-tetrahydrodipicolinate + H2O (R10147, EC 4.3.3.7). Catalysed by 4-hydroxy-tetrahydrodipicolinate synthase: dapA (aq_1143).
4. (2S,4S)-4-Hydroxy-2,3,4,5-tetrahydrodipicolinate => 2,3,4,5-Tetrahydrodipicolinate. 2,3,4,5-Tetrahydrodipicolinate + NAD+ + H2O <=> (2S,4S)-4-Hydroxy-2,3,4,5-tetrahydrodipicolinate + NADH + H+ (R04198, EC 1.17.1.8). Catalysed by 4-hydroxy-tetrahydrodipicolinate reductase: dapB (aq_916). Alternatively: 2,3,4,5-Tetrahydrodipicolinate + NADP+ + H2O <=> (2S,4S)-4-Hydroxy-2,3,4,5-tetrahydrodipicolinate + NADPH + H+ (R04199, EC 1.17.1.8). Catalysed by 4-hydroxy-tetrahydrodipicolinate reductase: dapB.
5. 2,3,4,5-Tetrahydrodipicolinate => LL-2,6-Diaminoheptanedioate. LL-2,6-Diaminoheptanedioate + 2-Oxoglutarate <=> 2,3,4,5-Tetrahydrodipicolinate + L-Glutamate + H2O (R07613, EC 2.6.1.83). Catalysed by LL-diaminopimelate aminotransferase: aspC4 (aq_273).
6. LL-2,6-Diaminoheptanedioate <=> meso-2,6-Diaminoheptanedioate (R02735, EC 5.1.1.7). Catalysed by diaminopimelate epimerase: dapF (aq_1838).
7. meso-2,6-Diaminoheptanedioate => L-Lysine. meso-2,6-Diaminoheptanedioate <=> L-Lysine + CO2 (R00451, EC 4.1.1.20). Catalysed by diaminopimelate decarboxylase: lysA (aq_1208).

[Tryptophan biosynthesis, chorismate => tryptophan (module M00023, complete in this genome)]
1. Chorismate => Anthranilate. Chorismate + Ammonia <=> Anthranilate + Pyruvate + H2O (R00985, EC 4.1.3.27). Catalysed by anthranilate synthase component I: trpE (aq_582); anthranilate synthase component II: trpG (aq_549). Alternatively: Chorismate + L-Glutamine <=> Anthranilate + Pyruvate + L-Glutamate (R00986, EC 4.1.3.27). Catalysed by anthranilate synthase component I: trpE; anthranilate synthase component II: trpG.
2. Anthranilate => N-(5-Phospho-D-ribosyl)anthranilate. N-(5-Phospho-D-ribosyl)anthranilate + Diphosphate <=> Anthranilate + 5-Phospho-alpha-D-ribose 1-diphosphate (R01073, EC 2.4.2.18). Catalysed by anthranilate phosphoribosyltransferase: trpD1 (aq_196), trpD2 (aq_209).
3. N-(5-Phospho-D-ribosyl)anthranilate <=> 1-(2-Carboxyphenylamino)-1-deoxy-D-ribulose 5-phosphate (R03509, EC 5.3.1.24). Catalysed by phosphoribosylanthranilate isomerase: trpF (aq_2076).
4. 1-(2-Carboxyphenylamino)-1-deoxy-D-ribulose 5-phosphate => Indoleglycerol phosphate. 1-(2-Carboxyphenylamino)-1-deoxy-D-ribulose 5-phosphate <=> Indoleglycerol phosphate + CO2 + H2O (R03508, EC 4.1.1.48). Catalysed by indole-3-glycerol phosphate synthase: trpC (aq_1787).
5. Indoleglycerol phosphate => L-Tryptophan. L-Serine + Indoleglycerol phosphate <=> L-Tryptophan + D-Glyceraldehyde 3-phosphate + H2O (R02722, EC 4.2.1.20). Catalysed by tryptophan synthase alpha chain: trpA (aq_1548); tryptophan synthase beta chain: trpB1 (aq_706); tryptophan synthase beta chain: trpB2 (aq_1410).

[Threonine biosynthesis, aspartate => homoserine => threonine (module M00018, complete in this genome)]
1. L-Aspartate => 4-Phospho-L-aspartate. Reaction R00480 (lysC), as in step 1 of module M00527.
2. 4-Phospho-L-aspartate => L-Aspartate 4-semialdehyde. Reaction R02291 (asd), as in step 2 of module M00527.
3. L-Aspartate 4-semialdehyde => L-Homoserine. L-Homoserine + NAD+ <=> L-Aspartate 4-semialdehyde + NADH + H+ (R01773, EC 1.1.1.3). Catalysed by homoserine dehydrogenase: thrA (aq_1812). Alternatively: L-Homoserine + NADP+ <=> L-Aspartate 4-semialdehyde + NADPH + H+ (R01775, EC 1.1.1.3). Catalysed by homoserine dehydrogenase: thrA.
4. L-Homoserine => O-Phospho-L-homoserine. ATP + L-Homoserine <=> ADP + O-Phospho-L-homoserine (R01771, EC 2.7.1.39). Catalysed by homoserine kinase: thrB (aq_1309).
5. O-Phospho-L-homoserine => L-Threonine. O-Phospho-L-homoserine + H2O <=> L-Threonine + Orthophosphate (R01466, EC 4.2.3.1). Catalysed by threonine synthase: thrC2 (aq_425), thrC1 (aq_608).

[Ornithine biosynthesis, glutamate => ornithine (module M00028, complete in this genome)]
1. L-Glutamate => N-Acetyl-L-glutamate. Acetyl-CoA + L-Glutamate <=> CoA + N-Acetyl-L-glutamate (R00259, EC 2.3.1.1). Catalysed by amino-acid N-acetyltransferase: aq_1359; glutamate N-acetyltransferase / amino-acid N-acetyltransferase: argJ (aq_970).
2. N-Acetyl-L-glutamate => N-Acetyl-L-glutamate 5-phosphate. ATP + N-Acetyl-L-glutamate <=> ADP + N-Acetyl-L-glutamate 5-phosphate (R02649, EC 2.7.2.8). Catalysed by acetylglutamate kinase: argB (aq_2068).
3. N-Acetyl-L-glutamate 5-phosphate => N-Acetyl-L-glutamate 5-semialdehyde. N-Acetyl-L-glutamate 5-semialdehyde + Orthophosphate + NADP+ <=> N-Acetyl-L-glutamate 5-phosphate + NADPH + H+ (R03443, EC 1.2.1.38). Catalysed by N-acetyl-gamma-glutamyl-phosphate reductase: argC (aq_1879).
4. N-Acetyl-L-glutamate 5-semialdehyde => N-Acetylornithine. N-Acetylornithine + 2-Oxoglutarate <=> N-Acetyl-L-glutamate 5-semialdehyde + L-Glutamate (R02283, EC 2.6.1.11). Catalysed by acetylornithine/N-succinyldiaminopimelate aminotransferase: argD (aq_023).
5. N-Acetylornithine => L-Ornithine. N-Acetylornithine + L-Glutamate <=> L-Ornithine + N-Acetyl-L-glutamate (R02282, EC 2.3.1.35). Catalysed by glutamate N-acetyltransferase / amino-acid N-acetyltransferase: argJ.

[Pentose phosphate pathway, non-oxidative phase, fructose-6P => ribose-5P (module M00007, complete in this genome)]
1. D-Fructose 6-phosphate + D-Glyceraldehyde 3-phosphate <=> D-Erythrose 4-phosphate + D-Xylulose 5-phosphate (R01067, EC 2.2.1.1). Catalysed by transketolase: tktA (aq_1765).
2. D-Erythrose 4-phosphate + D-Fructose 6-phosphate <=> Sedoheptulose 7-phosphate + D-Glyceraldehyde 3-phosphate. Sedoheptulose 7-phosphate + D-Glyceraldehyde 3-phosphate <=> D-Erythrose 4-phosphate + D-Fructose 6-phosphate (R08575, EC 2.2.1.2). Catalysed by transaldolase: talC (aq_119).
3. Sedoheptulose 7-phosphate + D-Glyceraldehyde 3-phosphate <=> D-Ribose 5-phosphate + D-Xylulose 5-phosphate (R01641, EC 2.2.1.1). Catalysed by transketolase: tktA.
4. D-Xylulose 5-phosphate <=> D-Ribulose 5-phosphate. D-Ribulose 5-phosphate <=> D-Xylulose 5-phosphate (R01529, EC 5.1.3.1). Catalysed by ribulose-phosphate 3-epimerase: cbbE2 (aq_968).
5. D-Ribulose 5-phosphate <=> D-Ribose 5-phosphate. D-Ribose 5-phosphate <=> D-Ribulose 5-phosphate (R01056, EC 5.3.1.6). Catalysed by ribose 5-phosphate isomerase B: rpiB (aq_1138).

[Proline biosynthesis, glutamate => proline (module M00015, complete in this genome)]
1. L-Glutamate => L-Glutamyl 5-phosphate. ATP + L-Glutamate <=> ADP + L-Glutamyl 5-phosphate (R00239, EC 2.7.2.11). Catalysed by glutamate 5-kinase: proB (aq_1134).
2. L-Glutamyl 5-phosphate => L-Glutamate 5-semialdehyde. L-Glutamate 5-semialdehyde + Orthophosphate + NADP+ <=> L-Glutamyl 5-phosphate + NADPH + H+ (R03313, EC 1.2.1.41). Catalysed by glutamate-5-semialdehyde dehydrogenase: proA (aq_1071).
3. L-Glutamate 5-semialdehyde => (S)-1-Pyrroline-5-carboxylate. L-Glutamate 5-semialdehyde <=> (S)-1-Pyrroline-5-carboxylate + H2O (R03314). Non-enzymatic.
4. (S)-1-Pyrroline-5-carboxylate => L-Proline. L-Proline + NADP+ <=> (S)-1-Pyrroline-5-carboxylate + NADPH + H+ (R01251, EC 1.5.1.2). Catalysed by pyrroline-5-carboxylate reductase: proC (aq_166).

[Arginine biosynthesis, ornithine => arginine (module M00844, complete in this genome)]
1. Carbamoyl phosphate + L-Ornithine => L-Citrulline. Carbamoyl phosphate + L-Ornithine <=> Orthophosphate + L-Citrulline (R01398, EC 2.1.3.3). Catalysed by ornithine carbamoyltransferase: argF (aq_1711).
2. L-Citrulline + L-Aspartate => N-(L-Arginino)succinate. ATP + L-Citrulline + L-Aspartate <=> AMP + Diphosphate + N-(L-Arginino)succinate (R01954, EC 6.3.4.5). Catalysed by argininosuccinate synthase: argG (aq_1140).
3. N-(L-Arginino)succinate => L-Arginine + Fumarate. N-(L-Arginino)succinate <=> Fumarate + L-Arginine (R01086, EC 4.3.2.1). Catalysed by argininosuccinate lyase: argH (aq_1372).

[Lysine biosynthesis, succinyl-DAP pathway, aspartate => lysine (module M00016, partly present)]
1. L-Aspartate => 4-Phospho-L-aspartate. Reaction R00480 (lysC), as in step 1 of module M00527.
2. 4-Phospho-L-aspartate => L-Aspartate 4-semialdehyde. Reaction R02291 (asd), as in step 2 of module M00527.
3. L-Aspartate 4-semialdehyde => (2S,4S)-4-Hydroxy-2,3,4,5-tetrahydrodipicolinate. Reaction R10147 (dapA), as in step 3 of module M00527.
4. (2S,4S)-4-Hydroxy-2,3,4,5-tetrahydrodipicolinate => 2,3,4,5-Tetrahydrodipicolinate. Reaction R04198 (dapB), as in step 4 of module M00527. Alternatively: Reaction R04199 (dapB), as in step 4 of module M00527.
5. 2,3,4,5-Tetrahydrodipicolinate => N-Succinyl-2-L-amino-6-oxoheptanedioate. Reaction R04365. No gene is listed for this step.
6. N-Succinyl-2-L-amino-6-oxoheptanedioate => N-Succinyl-LL-2,6-diaminoheptanedioate. N-Succinyl-LL-2,6-diaminoheptanedioate + 2-Oxoglutarate <=> N-Succinyl-2-L-amino-6-oxoheptanedioate + L-Glutamate (R04475, EC 2.6.1.17). Catalysed by acetylornithine/N-succinyldiaminopimelate aminotransferase: argD.
7. N-Succinyl-LL-2,6-diaminoheptanedioate => LL-2,6-Diaminoheptanedioate. N-Succinyl-LL-2,6-diaminoheptanedioate + H2O <=> Succinate + LL-2,6-Diaminoheptanedioate (R02734, EC 3.5.1.18). Catalysed by succinyl-diaminopimelate desuccinylase: dapE (aq_547).
8. LL-2,6-Diaminoheptanedioate => meso-2,6-Diaminoheptanedioate. Reaction R02735 (dapF), as in step 6 of module M00527.
9. meso-2,6-Diaminoheptanedioate => L-Lysine. Reaction R00451 (lysA), as in step 7 of module M00527.

[Histidine biosynthesis, PRPP => histidine (module M00026, partly present)]
1. 5-Phospho-alpha-D-ribose 1-diphosphate => 1-(5-Phospho-D-ribosyl)-ATP. 1-(5-Phospho-D-ribosyl)-ATP + Diphosphate <=> ATP + 5-Phospho-alpha-D-ribose 1-diphosphate (R01071, EC 2.4.2.17). Catalysed by ATP phosphoribosyltransferase: hisG (aq_1613); ATP phosphoribosyltransferase regulatory subunit: hisS2 (aq_1155).
2. 1-(5-Phospho-D-ribosyl)-ATP => Phosphoribosyl-AMP. 1-(5-Phospho-D-ribosyl)-ATP + H2O <=> Phosphoribosyl-AMP + Diphosphate (R04035, EC 3.6.1.31). Catalysed by phosphoribosyl-AMP cyclohydrolase / phosphoribosyl-ATP pyrophosphohydrolase: hisIE (aq_1968).
3. Phosphoribosyl-AMP => 5-(5-Phospho-D-ribosylaminoformimino)-1-(5-phosphoribosyl)-imidazole-4-carboxamide. Phosphoribosyl-AMP + H2O <=> 5-(5-Phospho-D-ribosylaminoformimino)-1-(5-phosphoribosyl)-imidazole-4-carboxamide (R04037, EC 3.5.4.19). Catalysed by phosphoribosyl-AMP cyclohydrolase / phosphoribosyl-ATP pyrophosphohydrolase: hisIE.
4. 5-(5-Phospho-D-ribosylaminoformimino)-1-(5-phosphoribosyl)-imidazole-4-carboxamide <=> N-(5'-Phospho-D-1'-ribulosylformimino)-5-amino-1-(5''-phospho-D-ribosyl)-4-imidazolecarboxamide (R04640, EC 5.3.1.16). Catalysed by phosphoribosylformimino-5-aminoimidazole carboxamide ribotide isomerase: hisA (aq_1303).
5. N-(5'-Phospho-D-1'-ribulosylformimino)-5-amino-1-(5''-phospho-D-ribosyl)-4-imidazolecarboxamide => D-erythro-1-(Imidazol-4-yl)glycerol 3-phosphate. N-(5'-Phospho-D-1'-ribulosylformimino)-5-amino-1-(5''-phospho-D-ribosyl)-4-imidazolecarboxamide + L-Glutamine <=> D-erythro-1-(Imidazol-4-yl)glycerol 3-phosphate + 1-(5'-Phosphoribosyl)-5-amino-4-imidazolecarboxamide + L-Glutamate (R04558, EC 4.3.2.10). Catalysed by imidazole glycerol-phosphate synthase subunit HisF: hisF (aq_181); imidazole glycerol-phosphate synthase subunit HisH: hisH (aq_732).
6. D-erythro-1-(Imidazol-4-yl)glycerol 3-phosphate => 3-(Imidazol-4-yl)-2-oxopropyl phosphate. D-erythro-1-(Imidazol-4-yl)glycerol 3-phosphate <=> 3-(Imidazol-4-yl)-2-oxopropyl phosphate + H2O (R03457, EC 4.2.1.19). Catalysed by imidazoleglycerol-phosphate dehydratase: hisB (aq_039).
7. 3-(Imidazol-4-yl)-2-oxopropyl phosphate => L-Histidinol phosphate. L-Histidinol phosphate + 2-Oxoglutarate <=> 3-(Imidazol-4-yl)-2-oxopropyl phosphate + L-Glutamate (R03243, EC 2.6.1.9). Catalysed by histidinol-phosphate aminotransferase: hisC (aq_2084).
8. L-Histidinol phosphate => L-Histidinol. Reaction R03013. No gene is listed for this step.
9. L-Histidinol => L-Histidinal. L-Histidinol + NAD+ <=> L-Histidinal + NADH + H+ (R03012, EC 1.1.1.23). Catalysed by histidinol dehydrogenase: hisD (aq_782).
10. L-Histidinal => L-Histidine. L-Histidinal + H2O + NAD+ <=> L-Histidine + NADH + H+ (R01163, EC 1.1.1.23). Catalysed by histidinol dehydrogenase: hisD.

[Shikimate pathway, phosphoenolpyruvate + erythrose-4P => chorismate (module M00022, partly present)]
1. Phosphoenolpyruvate + D-Erythrose 4-phosphate => 2-Dehydro-3-deoxy-D-arabino-heptonate 7-phosphate. Reaction R01826. No gene is listed for this step.
2. 2-Dehydro-3-deoxy-D-arabino-heptonate 7-phosphate => 3-Dehydroquinate. Reaction R03083. No gene is listed for this step.
3. 3-Dehydroquinate => 3-Dehydroshikimate. 3-Dehydroquinate <=> 3-Dehydroshikimate + H2O (R03084, EC 4.2.1.10). Catalysed by 3-dehydroquinate dehydratase I: aroD (aq_021).
4. 3-Dehydroshikimate => Shikimate. Shikimate + NADP+ <=> 3-Dehydroshikimate + NADPH + H+ (R02413, EC 1.1.1.25). Catalysed by shikimate dehydrogenase: aroE (aq_901).
5. Shikimate => Shikimate 3-phosphate. ATP + Shikimate <=> ADP + Shikimate 3-phosphate (R02412, EC 2.7.1.71). Catalysed by shikimate kinase: aroK (aq_2177).
6. Shikimate 3-phosphate => 5-O-(1-Carboxyvinyl)-3-phosphoshikimate. Phosphoenolpyruvate + Shikimate 3-phosphate <=> Orthophosphate + 5-O-(1-Carboxyvinyl)-3-phosphoshikimate (R03460, EC 2.5.1.19). Catalysed by 3-phosphoshikimate 1-carboxyvinyltransferase: aroA (aq_1536).
7. 5-O-(1-Carboxyvinyl)-3-phosphoshikimate => Chorismate. 5-O-(1-Carboxyvinyl)-3-phosphoshikimate <=> Chorismate + Orthophosphate (R01714, EC 4.2.3.5). Catalysed by chorismate synthase: aroC (aq_081).

[Glycolysis, core module involving three-carbon compounds (module M00002, partly present)]
1. Glycerone phosphate <=> D-Glyceraldehyde 3-phosphate. D-Glyceraldehyde 3-phosphate <=> Glycerone phosphate (R01015, EC 5.3.1.1). Catalysed by triosephosphate isomerase (TIM): timA (aq_360).
2. D-Glyceraldehyde 3-phosphate <=> 3-Phospho-D-glyceroyl phosphate. D-Glyceraldehyde 3-phosphate + Orthophosphate + NAD+ <=> 3-Phospho-D-glyceroyl phosphate + NADH + H+ (R01061, EC 1.2.1.12). Catalysed by glyceraldehyde 3-phosphate dehydrogenase (phosphorylating): gap (aq_1065).
3. 3-Phospho-D-glyceroyl phosphate <=> 3-Phospho-D-glycerate. ATP + 3-Phospho-D-glycerate <=> ADP + 3-Phospho-D-glyceroyl phosphate (R01512, EC 2.7.2.3). Catalysed by phosphoglycerate kinase: pgk (aq_118).
4. 3-Phospho-D-glycerate <=> 2-Phospho-D-glycerate. 2-Phospho-D-glycerate <=> 3-Phospho-D-glycerate (R01518, EC 5.4.2.12). Catalysed by 2,3-bisphosphoglycerate-independent phosphoglycerate mutase: bcpC (aq_542).
5. 2-Phospho-D-glycerate <=> Phosphoenolpyruvate. 2-Phospho-D-glycerate <=> Phosphoenolpyruvate + H2O (R00658, EC 4.2.1.11). Catalysed by enolase 1/2/3: eno (aq_484).
6. Phosphoenolpyruvate => Pyruvate. Reaction R00200. No gene is listed for this step.

[Tyrosine biosynthesis, chorismate => HPP => tyrosine (module M00025, partly present)]
1. Chorismate <=> Prephenate (R01715, EC 5.4.99.5). Catalysed by chorismate mutase / prephenate dehydratase: pheA (aq_951).
2. Prephenate => 3-(4-Hydroxyphenyl)pyruvate. Prephenate + NAD+ <=> 3-(4-Hydroxyphenyl)pyruvate + CO2 + NADH + H+ (R01728, EC 1.3.1.12). Catalysed by prephenate dehydrogenase: tyrA (aq_1755).
3. 3-(4-Hydroxyphenyl)pyruvate => L-Tyrosine. L-Tyrosine + 2-Oxoglutarate <=> 3-(4-Hydroxyphenyl)pyruvate + L-Glutamate (R00734, EC 2.6.1.1, 2.6.1.9). Catalysed by aspartate aminotransferase: aspC1 (aq_1969); histidinol-phosphate aminotransferase: hisC.

[Serine biosynthesis, glycerate-3P => serine (module M00020, partly present)]
1. 3-Phospho-D-glycerate <=> 3-Phosphonooxypyruvate. 3-Phospho-D-glycerate + NAD+ <=> 3-Phosphonooxypyruvate + NADH + H+ (R01513, EC 1.1.1.95). Catalysed by D-3-phosphoglycerate dehydrogenase / 2-oxoglutarate reductase: serA (aq_1905).
2. 3-Phosphonooxypyruvate <=> O-Phospho-L-serine. Reaction R04173. No gene is listed for this step.
3. O-Phospho-L-serine => L-Serine. O-Phospho-L-serine + H2O <=> L-Serine + Orthophosphate (R00582, EC 3.1.3.3). Catalysed by phosphoserine phosphatase: gpmA (aq_1744), pgmA (aq_1990).

[Formaldehyde assimilation, ribulose monophosphate pathway (module M00345, partly present)]
1. D-Ribulose 5-phosphate + Formaldehyde <=> D-arabino-Hex-3-ulose 6-phosphate. Reaction R05338. No gene is listed for this step.
2. D-arabino-Hex-3-ulose 6-phosphate <=> D-Fructose 6-phosphate. Reaction R05339. No gene is listed for this step.
3. D-Fructose 6-phosphate <=> D-Fructose 1,6-bisphosphate. ATP + D-Fructose 6-phosphate <=> ADP + D-Fructose 1,6-bisphosphate (R00756, EC 2.7.1.11). Catalysed by 6-phosphofructokinase 1: pfkA (aq_1708).
4. D-Fructose 1,6-bisphosphate <=> D-Glyceraldehyde 3-phosphate. D-Fructose 1,6-bisphosphate <=> Glycerone phosphate + D-Glyceraldehyde 3-phosphate (R01068, EC 4.1.2.13). Catalysed by fructose 1,6-bisphosphate aldolase/phosphatase: aq_1790; fructose-bisphosphate aldolase, class II: fba (aq_1390); fructose-bisphosphate aldolase / 2-amino-3,7-dideoxy-D-threo-hept-6-ulosonate synthase: aq_1554.

[Citrate cycle, first carbon oxidation, oxaloacetate => 2-oxoglutarate (module M00010, partly present)]
1. Oxaloacetate + Acetyl-CoA => Citrate. Reaction R00351. No gene is listed for this step.
2. Citrate => Isocitrate. Citrate <=> cis-Aconitate + H2O (R01325, EC 4.2.1.3). Catalysed by aconitate hydratase: aco (aq_1784). Then: Isocitrate <=> cis-Aconitate + H2O (R01900, EC 4.2.1.3). Catalysed by aconitate hydratase: aco. Alternatively: Citrate <=> Isocitrate (R01324, EC 4.2.1.3). Catalysed by aconitate hydratase: aco.
3. Isocitrate => 2-Oxoglutarate. Isocitrate + NADP+ <=> Oxalosuccinate + NADPH + H+ (R01899, EC 1.1.1.42). Catalysed by isocitrate dehydrogenase: icd (aq_1512). Then: Oxalosuccinate <=> 2-Oxoglutarate + CO2 (R00268, EC 1.1.1.42). Catalysed by isocitrate dehydrogenase: icd. Alternatively: Isocitrate + NADP+ <=> 2-Oxoglutarate + CO2 + NADPH + H+ (R00267, EC 1.1.1.42). Catalysed by isocitrate dehydrogenase: icd.

[Further reactions]
- L-Homocysteine => L-Methionine. 5-Methyltetrahydropteroyltri-L-glutamate + L-Homocysteine <=> Tetrahydropteroyltri-L-glutamate + L-Methionine (R04405, EC 2.1.1.14). Catalysed by 5-methyltetrahydropteroyltriglutamate--homocysteine methyltransferase: metE (aq_1710).
- L-Methionine => S-Adenosyl-L-methionine. Orthophosphate + Diphosphate + S-Adenosyl-L-methionine <=> ATP + L-Methionine + H2O (R00177, EC 2.5.1.6). Catalysed by S-adenosylmethionine synthetase: metK (aq_1154), aq_1226.
- (R)-2-Methylmalate => 2-Methylmaleate. (R)-2-Methylmalate <=> 2-Methylmaleate + H2O (R03896, EC 4.2.1.35). Catalysed by 3-isopropylmalate/(R)-2-methylmalate dehydratase large subunit: leuC (aq_940).
- 2-Methylmaleate => D-erythro-3-Methylmalate. 2-Methylmaleate + H2O <=> D-erythro-3-Methylmalate (R03898, EC 4.2.1.35). Catalysed by 3-isopropylmalate/(R)-2-methylmalate dehydratase large subunit: leuC.
- D-erythro-3-Methylmalate => 2-Oxobutanoate. 2-Oxobutanoate + CO2 + NADH + H+ <=> D-erythro-3-Methylmalate + NAD+ (R00994, EC 1.1.1.85). Catalysed by 3-isopropylmalate dehydrogenase: leuB (aq_244).
- Prephenate => Phenylpyruvate. Prephenate <=> Phenylpyruvate + H2O + CO2 (R01373, EC 4.2.1.51). Catalysed by chorismate mutase / prephenate dehydratase: pheA.
- Phenylpyruvate => L-Phenylalanine. L-Phenylalanine + 2-Oxoglutarate <=> Phenylpyruvate + L-Glutamate (R00694, EC 2.6.1.1, 2.6.1.9). Catalysed by aspartate aminotransferase: aspC1; histidinol-phosphate aminotransferase: hisC.
- L-Arogenate => L-Phenylalanine. L-Arogenate <=> L-Phenylalanine + H2O + CO2 (R00691, EC 4.2.1.51). Catalysed by chorismate mutase / prephenate dehydratase: pheA.
- D-Ribose 5-phosphate => 5-Phospho-alpha-D-ribose 1-diphosphate. ATP + D-Ribose 5-phosphate <=> AMP + 5-Phospho-alpha-D-ribose 1-diphosphate (R01049, EC 2.7.6.1). Catalysed by ribose-phosphate pyrophosphokinase: prs (aq_1636).
- Pyruvate => Oxaloacetate. ATP + Pyruvate + HCO3- <=> ADP + Orthophosphate + Oxaloacetate (R00344, EC 6.4.1.1). Catalysed by pyruvate carboxylase subunit A: accC2 (aq_1470); pyruvate carboxylase subunit B: oadA (aq_1614).
- 3-Methyl-2-oxobutanoic acid => alpha-Isopropylmalate. alpha-Isopropylmalate + CoA <=> Acetyl-CoA + 3-Methyl-2-oxobutanoic acid + H2O (R01213, EC 2.3.3.13). Catalysed by 2-isopropylmalate synthase: leuA2 (aq_2090), leuA1 (aq_356).
- alpha-Isopropylmalate => (2R,3S)-3-Isopropylmalate. (2R,3S)-3-Isopropylmalate <=> alpha-Isopropylmalate (R10170, EC 4.2.1.33). Catalysed by 3-isopropylmalate/(R)-2-methylmalate dehydratase large subunit: leuC.
- (2R,3S)-3-Isopropylmalate => 4-Methyl-2-oxopentanoate. (2R,3S)-3-Isopropylmalate + NAD+ <=> 4-Methyl-2-oxopentanoate + CO2 + NADH + H+ (R10052, EC 1.1.1.85). Catalysed by 3-isopropylmalate dehydrogenase: leuB.
- L-Aspartate <=> Oxaloacetate. L-Aspartate + 2-Oxoglutarate <=> Oxaloacetate + L-Glutamate (R00355, EC 2.6.1.1). Catalysed by aspartate aminotransferase: aspC1.
- L-Glutamate => L-Glutamine. ATP + L-Glutamate + Ammonia <=> ADP + Orthophosphate + L-Glutamine (R00253, EC 6.3.1.2). Catalysed by glutamine synthetase: glnA (aq_111).
- L-Glutamine => L-Glutamate. 2 L-Glutamate + NADP+ <=> L-Glutamine + 2-Oxoglutarate + NADPH + H+ (R00114, EC 1.4.1.13). Catalysed by glutamate synthase (NADPH) large chain: gltB (aq_1565); glutamate synthase (NADPH) small chain: gltD (aq_2064).
- Glycine <=> L-Serine. 5,10-Methylenetetrahydrofolate + Glycine + H2O <=> Tetrahydrofolate + L-Serine (R00945, EC 2.1.2.1). Catalysed by glycine hydroxymethyltransferase: glyA (aq_479).
- (S)-1-Pyrroline-5-carboxylate => L-Proline. L-Proline + NAD+ <=> (S)-1-Pyrroline-5-carboxylate + NADH + H+ (R01248, EC 1.5.1.2). Catalysed by pyrroline-5-carboxylate reductase: proC.
- O-Acetyl-L-serine => S-Sulfo-L-cysteine. O-Acetyl-L-serine + Thiosulfate <=> S-Sulfo-L-cysteine + Acetate (R03132, EC 2.5.1.144). Catalysed by S-sulfo-L-cysteine synthase (O-acetyl-L-serine-dependent): cysM (aq_1556).
- L-Histidinol => L-Histidine. L-Histidinol + 2 NAD+ + H2O <=> L-Histidine + 2 NADH + 2 H+ (R01158, EC 1.1.1.23). Catalysed by histidinol dehydrogenase: hisD.
- L-Leucine <=> 4-Methyl-2-oxopentanoate. L-Leucine + 2-Oxoglutarate <=> 4-Methyl-2-oxopentanoate + L-Glutamate (R01090, EC 2.6.1.42). Catalysed by branched-chain amino acid aminotransferase: ilvE.

[Modules complete in this genome]
- Lysine biosynthesis, DAP aminotransferase pathway, aspartate => lysine (M00527)
- Valine/isoleucine biosynthesis, pyruvate => valine / 2-oxobutanoate => isoleucine (M00019)
- Tryptophan biosynthesis, chorismate => tryptophan (M00023)
- Ornithine biosynthesis, glutamate => ornithine (M00028)
- PRPP biosynthesis, ribose-5P => PRPP (M00005)
- Pentose phosphate pathway, non-oxidative phase, fructose-6P => ribose-5P (M00007)
- Proline biosynthesis, glutamate => proline (M00015)
- Threonine biosynthesis, aspartate => homoserine => threonine (M00018)
- Arginine biosynthesis, ornithine => arginine (M00844)
